One subsystem of The Consensus Genome-Scale Metabolic Model of Yeast (hongzhonglu/digital_cell_course), a genome-scale metabolic model of Saccharomyces cerevisiae S288C: 52 reactions and 1 gene.

1. 1-phosphatidyl-1D-myo-inositol (1-16:0, 2-16:1) transport, ER membrane-cell envelope
   1-phosphatidyl-1D-myo-inositol (1-16:0, 2-16:1) [endoplasmic reticulum membrane] <-> 1-phosphatidyl-1D-myo-inositol (1-16:0, 2-16:1) [cell envelope]

2. 1-phosphatidyl-1D-myo-inositol (1-16:1, 2-16:1) transport, ER membrane-cell envelope
   1-phosphatidyl-1D-myo-inositol (1-16:1, 2-16:1) [endoplasmic reticulum membrane] <-> 1-phosphatidyl-1D-myo-inositol (1-16:1, 2-16:1) [cell envelope]

3. 1-phosphatidyl-1D-myo-inositol (1-18:0, 2-16:1) transport, ER membrane-cell envelope
   1-phosphatidyl-1D-myo-inositol (1-18:0, 2-16:1) [endoplasmic reticulum membrane] <-> 1-phosphatidyl-1D-myo-inositol (1-18:0, 2-16:1) [cell envelope]

4. 1-phosphatidyl-1D-myo-inositol (1-18:1, 2-16:1) transport, ER membrane-cell envelope
   1-phosphatidyl-1D-myo-inositol (1-18:1, 2-16:1) [endoplasmic reticulum membrane] <-> 1-phosphatidyl-1D-myo-inositol (1-18:1, 2-16:1) [cell envelope]

5. 1-phosphatidyl-1D-myo-inositol (1-16:0, 2-18:1) transport, ER membrane-cell envelope
   1-phosphatidyl-1D-myo-inositol (1-16:0, 2-18:1) [endoplasmic reticulum membrane] <-> 1-phosphatidyl-1D-myo-inositol (1-16:0, 2-18:1) [cell envelope]

6. 1-phosphatidyl-1D-myo-inositol (1-16:1, 2-18:1) transport, ER membrane-cell envelope
   1-phosphatidyl-1D-myo-inositol (1-16:1, 2-18:1) [endoplasmic reticulum membrane] <-> 1-phosphatidyl-1D-myo-inositol (1-16:1, 2-18:1) [cell envelope]

7. 1-phosphatidyl-1D-myo-inositol (1-18:0, 2-18:1) transport, ER membrane-cell envelope
   1-phosphatidyl-1D-myo-inositol (1-18:0, 2-18:1) [endoplasmic reticulum membrane] <-> 1-phosphatidyl-1D-myo-inositol (1-18:0, 2-18:1) [cell envelope]

8. 1-phosphatidyl-1D-myo-inositol (1-18:1, 2-18:1) transport, ER membrane-cell envelope
   1-phosphatidyl-1D-myo-inositol (1-18:1, 2-18:1) [endoplasmic reticulum membrane] <-> 1-phosphatidyl-1D-myo-inositol (1-18:1, 2-18:1) [cell envelope]

9. phosphatidylcholine (1-16:0, 2-16:1) transport, ER membrane-cell envelope
   phosphatidylcholine (1-16:0, 2-16:1) [endoplasmic reticulum membrane] <-> phosphatidylcholine (1-16:0, 2-16:1) [cell envelope]

10. phosphatidylcholine (1-16:1, 2-16:1) transport, ER membrane-cell envelope
   phosphatidylcholine (1-16:1, 2-16:1) [endoplasmic reticulum membrane] <-> phosphatidylcholine (1-16:1, 2-16:1) [cell envelope]

11. phosphatidylcholine (1-18:0, 2-16:1) transport, ER membrane-cell envelope
   phosphatidylcholine (1-18:0, 2-16:1) [endoplasmic reticulum membrane] <-> phosphatidylcholine (1-18:0, 2-16:1) [cell envelope]

12. phosphatidylcholine (1-18:1, 2-16:1) transport, ER membrane-cell envelope
   phosphatidylcholine (1-18:1, 2-16:1) [endoplasmic reticulum membrane] <-> phosphatidylcholine (1-18:1, 2-16:1) [cell envelope]

13. phosphatidylcholine (1-16:0, 2-18:1) transport, ER membrane-cell envelope
   phosphatidylcholine (1-16:0, 2-18:1) [endoplasmic reticulum membrane] <-> phosphatidylcholine (1-16:0, 2-18:1) [cell envelope]

14. phosphatidylcholine (1-16:1, 2-18:1) transport, ER membrane-cell envelope
   phosphatidylcholine (1-16:1, 2-18:1) [endoplasmic reticulum membrane] <-> phosphatidylcholine (1-16:1, 2-18:1) [cell envelope]

15. phosphatidylcholine (1-18:0, 2-18:1) transport, ER membrane-cell envelope
   phosphatidylcholine (1-18:0, 2-18:1) [endoplasmic reticulum membrane] <-> phosphatidylcholine (1-18:0, 2-18:1) [cell envelope]

16. phosphatidylcholine (1-18:1, 2-18:1) transport, ER membrane-cell envelope
   phosphatidylcholine (1-18:1, 2-18:1) [endoplasmic reticulum membrane] <-> phosphatidylcholine (1-18:1, 2-18:1) [cell envelope]

17. phosphatidyl-L-serine (1-16:0, 2-16:1) transport, ER membrane-cell envelope
   phosphatidyl-L-serine (1-16:0, 2-16:1) [endoplasmic reticulum membrane] <-> phosphatidyl-L-serine (1-16:0, 2-16:1) [cell envelope]
   Genes: NEO1 [YIL048W]

18. phosphatidyl-L-serine (1-16:1, 2-16:1) transport, ER membrane-cell envelope
   phosphatidyl-L-serine (1-16:1, 2-16:1) [endoplasmic reticulum membrane] <-> phosphatidyl-L-serine (1-16:1, 2-16:1) [cell envelope]
   Genes: NEO1 [YIL048W]

19. phosphatidyl-L-serine (1-18:0, 2-16:1) transport, ER membrane-cell envelope
   phosphatidyl-L-serine (1-18:0, 2-16:1) [endoplasmic reticulum membrane] <-> phosphatidyl-L-serine (1-18:0, 2-16:1) [cell envelope]
   Genes: NEO1 [YIL048W]

20. phosphatidyl-L-serine (1-18:1, 2-16:1) transport, ER membrane-cell envelope
   phosphatidyl-L-serine (1-18:1, 2-16:1) [endoplasmic reticulum membrane] <-> phosphatidyl-L-serine (1-18:1, 2-16:1) [cell envelope]
   Genes: NEO1 [YIL048W]

21. phosphatidyl-L-serine (1-16:0, 2-18:1) transport, ER membrane-cell envelope
   phosphatidyl-L-serine (1-16:0, 2-18:1) [endoplasmic reticulum membrane] <-> phosphatidyl-L-serine (1-16:0, 2-18:1) [cell envelope]
   Genes: NEO1 [YIL048W]

22. phosphatidyl-L-serine (1-16:1, 2-18:1) transport, ER membrane-cell envelope
   phosphatidyl-L-serine (1-16:1, 2-18:1) [endoplasmic reticulum membrane] <-> phosphatidyl-L-serine (1-16:1, 2-18:1) [cell envelope]
   Genes: NEO1 [YIL048W]

23. phosphatidyl-L-serine (1-18:0, 2-18:1) transport, ER membrane-cell envelope
   phosphatidyl-L-serine (1-18:0, 2-18:1) [endoplasmic reticulum membrane] <-> phosphatidyl-L-serine (1-18:0, 2-18:1) [cell envelope]
   Genes: NEO1 [YIL048W]

24. phosphatidyl-L-serine (1-18:1, 2-18:1) transport, ER membrane-cell envelope
   phosphatidyl-L-serine (1-18:1, 2-18:1) [endoplasmic reticulum membrane] <-> phosphatidyl-L-serine (1-18:1, 2-18:1) [cell envelope]
   Genes: NEO1 [YIL048W]

25. lignoceric acid transport, cell envelope-ER membrane
   lignoceric acid [cell envelope] <-> lignoceric acid [endoplasmic reticulum membrane]

26. cerotic acid transport, cell envelope-ER membrane
   cerotic acid [cell envelope] <-> cerotic acid [endoplasmic reticulum membrane]

27. phosphatidate (1-16:0, 2-16:1) transport, cell envelope-ER membrane
   phosphatidate (1-16:0, 2-16:1) [cell envelope] <-> phosphatidate (1-16:0, 2-16:1) [endoplasmic reticulum membrane]

28. phosphatidate (1-16:1, 2-16:1) transport, cell envelope-ER membrane
   phosphatidate (1-16:1, 2-16:1) [cell envelope] <-> phosphatidate (1-16:1, 2-16:1) [endoplasmic reticulum membrane]

29. phosphatidate (1-18:0, 2-16:1) transport, cell envelope-ER membrane
   phosphatidate (1-18:0, 2-16:1) [cell envelope] <-> phosphatidate (1-18:0, 2-16:1) [endoplasmic reticulum membrane]

30. phosphatidate (1-18:1, 2-16:1) transport, cell envelope-ER membrane
   phosphatidate (1-18:1, 2-16:1) [cell envelope] <-> phosphatidate (1-18:1, 2-16:1) [endoplasmic reticulum membrane]

31. phosphatidate (1-16:0, 2-18:1) transport, cell envelope-ER membrane
   phosphatidate (1-16:0, 2-18:1) [cell envelope] <-> phosphatidate (1-16:0, 2-18:1) [endoplasmic reticulum membrane]

32. phosphatidate (1-16:1, 2-18:1) transport, cell envelope-ER membrane
   phosphatidate (1-16:1, 2-18:1) [cell envelope] <-> phosphatidate (1-16:1, 2-18:1) [endoplasmic reticulum membrane]

33. phosphatidate (1-18:0, 2-18:1) transport, cell envelope-ER membrane
   phosphatidate (1-18:0, 2-18:1) [cell envelope] <-> phosphatidate (1-18:0, 2-18:1) [endoplasmic reticulum membrane]

34. phosphatidate (1-18:1, 2-18:1) transport, cell envelope-ER membrane
   phosphatidate (1-18:1, 2-18:1) [cell envelope] <-> phosphatidate (1-18:1, 2-18:1) [endoplasmic reticulum membrane]

35. 1-phosphatidyl-1D-myo-inositol 4-phosphate (1-16:0, 2-16:1) transport, cell envelope-ER membrane
   1-phosphatidyl-1D-myo-inositol 4-phosphate (1-16:0, 2-16:1) [cell envelope] <-> 1-phosphatidyl-1D-myo-inositol 4-phosphate (1-16:0, 2-16:1) [endoplasmic reticulum membrane]

36. 1-phosphatidyl-1D-myo-inositol 4-phosphate (1-16:1, 2-16:1) transport, cell envelope-ER membrane
   1-phosphatidyl-1D-myo-inositol 4-phosphate (1-16:1, 2-16:1) [cell envelope] <-> 1-phosphatidyl-1D-myo-inositol 4-phosphate (1-16:1, 2-16:1) [endoplasmic reticulum membrane]

37. 1-phosphatidyl-1D-myo-inositol 4-phosphate (1-18:0, 2-16:1) transport, cell envelope-ER membrane
   1-phosphatidyl-1D-myo-inositol 4-phosphate (1-18:0, 2-16:1) [cell envelope] <-> 1-phosphatidyl-1D-myo-inositol 4-phosphate (1-18:0, 2-16:1) [endoplasmic reticulum membrane]

38. 1-phosphatidyl-1D-myo-inositol 4-phosphate (1-18:1, 2-16:1) transport, cell envelope-ER membrane
   1-phosphatidyl-1D-myo-inositol 4-phosphate (1-18:1, 2-16:1) [cell envelope] <-> 1-phosphatidyl-1D-myo-inositol 4-phosphate (1-18:1, 2-16:1) [endoplasmic reticulum membrane]

39. 1-phosphatidyl-1D-myo-inositol 4-phosphate (1-16:0, 2-18:1) transport, cell envelope-ER membrane
   1-phosphatidyl-1D-myo-inositol 4-phosphate (1-16:0, 2-18:1) [cell envelope] <-> 1-phosphatidyl-1D-myo-inositol 4-phosphate (1-16:0, 2-18:1) [endoplasmic reticulum membrane]

40. 1-phosphatidyl-1D-myo-inositol 4-phosphate (1-16:1, 2-18:1) transport, cell envelope-ER membrane
   1-phosphatidyl-1D-myo-inositol 4-phosphate (1-16:1, 2-18:1) [cell envelope] <-> 1-phosphatidyl-1D-myo-inositol 4-phosphate (1-16:1, 2-18:1) [endoplasmic reticulum membrane]

41. 1-phosphatidyl-1D-myo-inositol 4-phosphate (1-18:0, 2-18:1) transport, cell envelope-ER membrane
   1-phosphatidyl-1D-myo-inositol 4-phosphate (1-18:0, 2-18:1) [cell envelope] <-> 1-phosphatidyl-1D-myo-inositol 4-phosphate (1-18:0, 2-18:1) [endoplasmic reticulum membrane]

42. 1-phosphatidyl-1D-myo-inositol 4-phosphate (1-18:1, 2-18:1) transport, cell envelope-ER membrane
   1-phosphatidyl-1D-myo-inositol 4-phosphate (1-18:1, 2-18:1) [cell envelope] <-> 1-phosphatidyl-1D-myo-inositol 4-phosphate (1-18:1, 2-18:1) [endoplasmic reticulum membrane]

43. 1-phosphatidyl-1D-myo-inositol 4,5-bisphosphate (1-16:0, 2-16:1) transport, cell envelope-ER membrane
   1-phosphatidyl-1D-myo-inositol 4,5-bisphosphate (1-16:0, 2-16:1) [cell envelope] <-> 1-phosphatidyl-1D-myo-inositol 4,5-bisphosphate (1-16:0, 2-16:1) [endoplasmic reticulum membrane]

44. 1-phosphatidyl-1D-myo-inositol 4,5-bisphosphate (1-16:1, 2-16:1) transport, cell envelope-ER membrane
   1-phosphatidyl-1D-myo-inositol 4,5-bisphosphate (1-16:1, 2-16:1) [cell envelope] <-> 1-phosphatidyl-1D-myo-inositol 4,5-bisphosphate (1-16:1, 2-16:1) [endoplasmic reticulum membrane]

45. 1-phosphatidyl-1D-myo-inositol 4,5-bisphosphate (1-18:0, 2-16:1) transport, cell envelope-ER membrane
   1-phosphatidyl-1D-myo-inositol 4,5-bisphosphate (1-18:0, 2-16:1) [cell envelope] <-> 1-phosphatidyl-1D-myo-inositol 4,5-bisphosphate (1-18:0, 2-16:1) [endoplasmic reticulum membrane]

46. 1-phosphatidyl-1D-myo-inositol 4,5-bisphosphate (1-18:1, 2-16:1) transport, cell envelope-ER membrane
   1-phosphatidyl-1D-myo-inositol 4,5-bisphosphate (1-18:1, 2-16:1) [cell envelope] <-> 1-phosphatidyl-1D-myo-inositol 4,5-bisphosphate (1-18:1, 2-16:1) [endoplasmic reticulum membrane]

47. 1-phosphatidyl-1D-myo-inositol 4,5-bisphosphate (1-16:0, 2-18:1) transport, cell envelope-ER membrane
   1-phosphatidyl-1D-myo-inositol 4,5-bisphosphate (1-16:0, 2-18:1) [cell envelope] <-> 1-phosphatidyl-1D-myo-inositol 4,5-bisphosphate (1-16:0, 2-18:1) [endoplasmic reticulum membrane]

48. 1-phosphatidyl-1D-myo-inositol 4,5-bisphosphate (1-16:1, 2-18:1) transport, cell envelope-ER membrane
   1-phosphatidyl-1D-myo-inositol 4,5-bisphosphate (1-16:1, 2-18:1) [cell envelope] <-> 1-phosphatidyl-1D-myo-inositol 4,5-bisphosphate (1-16:1, 2-18:1) [endoplasmic reticulum membrane]

49. 1-phosphatidyl-1D-myo-inositol 4,5-bisphosphate (1-18:0, 2-18:1) transport, cell envelope-ER membrane
   1-phosphatidyl-1D-myo-inositol 4,5-bisphosphate (1-18:0, 2-18:1) [cell envelope] <-> 1-phosphatidyl-1D-myo-inositol 4,5-bisphosphate (1-18:0, 2-18:1) [endoplasmic reticulum membrane]

50. 1-phosphatidyl-1D-myo-inositol 4,5-bisphosphate (1-18:1, 2-18:1) transport, cell envelope-ER membrane
   1-phosphatidyl-1D-myo-inositol 4,5-bisphosphate (1-18:1, 2-18:1) [cell envelope] <-> 1-phosphatidyl-1D-myo-inositol 4,5-bisphosphate (1-18:1, 2-18:1) [endoplasmic reticulum membrane]

51. zymosteryl palmitoleate transport, ER membrane-cell envelope
   zymosteryl palmitoleate [endoplasmic reticulum membrane] <-> zymosteryl palmitoleate [cell envelope]

52. zymosteryl oleate transport, ER membrane-cell envelope
   zymosteryl oleate [endoplasmic reticulum membrane] <-> zymosteryl oleate [cell envelope]

Subsystem: Transport [ce, erm]